Path2Models BMID000000142109: Benzoate degradation
Organism: Bordetella pertussis (strain ATCC 9797 / DSM 5571 / NCTC 10739 / 18323)
12 reactions and 29 genes.
The model assigns no subsystems; reactions are grouped by the KEGG pathway of their KEGG reaction, so a group may be only a fragment of its pathway. Arrows are two-way because the pipeline did not curate directions.

1. (S)-3-Hydroxybutanoyl-CoA hydro-lyase, EC 4.2.1.-, 4.2.1.116, 4.2.1.17, 4.2.1.55
   H2O + crotonoyl-CoA(4-) ⇌ (S)-3-hydroxybutanoyl-CoA(4-)  (intracellular)
   Genes: BN118_0253 or BN118_0354 or BN118_0379 or BN118_0535 or BN118_0972 or BN118_0242
   KEGG R03026

2. (S)-3-Hydroxybutanoyl-CoA:NADP+ oxidoreductase, EC 1.1.1.157, 1.1.1.35
   H(+) + acetoacetyl-CoA(4-) + NADPH ⇌ (S)-3-hydroxybutanoyl-CoA(4-) + NADP(+)  (intracellular)
   Genes: BN118_0397 or BN118_0970 or BN118_0972 or BN118_3284
   KEGG R01976

3. Acetyl-CoA:acetyl-CoA C-acetyltransferase, EC 2.3.1.16, 2.3.1.9
   CoA + acetoacetyl-CoA(4-) ⇌ 2 acetyl-CoA(4-)  (intracellular)
   Genes: BN118_0419 or BN118_0973 or BN118_1707 or BN118_2069 or BN118_2190 or BN118_3285 or BN118_3323 or BN118_3437
   KEGG R00238

4. 4-Hydroxybenzoyl-CoA hydrolase, EC 3.1.2.23
   H2O + 4-hydroxybenzoyl-CoA(4-) ⇌ H(+) + CoA + 4-hydroxybenzoate  (intracellular)
   Genes: BN118_0335
   KEGG R01301

5. 4-Hydroxybenzoate:CoA ligase (AMP-forming), EC 6.2.1.27
   diphosphate(3-) + AMP + 4-hydroxybenzoyl-CoA(4-) ⇌ CoA + 4-hydroxybenzoate + ATP  (intracellular)
   Genes: BN118_0335
   KEGG R01300

6. benzene,NADH:oxygene 1,2-oxidoreductase, EC 1.14.12.3
   H(+) + NADH(2-) + benzene + dioxygen ⇌ cis-1,2-dihydrobenzene-1,2-diol + NAD(+)  (intracellular)
   Genes: BN118_3481 or BN118_3482
   KEGG R03543

7. 4-Carboxymuconolactone carboxy-lyase, EC 4.1.1.44
   H(+) + 2-(carboxylatomethyl)-5-oxo-2,5-dihydro-2-furoate(2-) ⇌ CO(2) + 5-oxo-4,5-dihydro-2-furylacetate  (intracellular)
   Genes: BN118_0565
   KEGG R03470

8. 4-carboxymethylbut-3-en-4-olide enol-lactonohydrolase, EC 3.1.1.24
   H2O + 5-oxo-4,5-dihydro-2-furylacetate ⇌ H(+) + 3-oxoadipate  (intracellular)
   Genes: BN118_0389
   KEGG R02991

9. Succinyl-CoA:3-oxoadipate CoA-transferase, EC 2.8.3.6
   3-oxoadipate + succinyl-CoA(5-) ⇌ 3-oxoadipyl-CoA(5-) + succinate(2-)  (intracellular)
   Genes: BN118_0392 or BN118_0393 or BN118_1651 or BN118_1652
   KEGG R02990

10. 5-oxo-2,5-dihydrofuran-2-acetate delta3-delat2-isomerase, EC 5.3.3.4
   5-oxo-2,5-dihydro-2-furylacetate ⇌ 5-oxo-4,5-dihydro-2-furylacetate  (intracellular)
   Genes: BN118_0391
   KEGG R04260, R06990

11. 2,3-dihydroxybenzoate carboxy-lyase, EC 4.1.1.46
   H(+) + 2,3-dihydroxybenzoate ⇌ CO(2) + catechol  (intracellular)
   Genes: BN118_3489
   KEGG R00821

12. R03966, EC 5.3.2.-, 5.3.2.6
   (3E)-2-oxohex-3-enedioate ⇌ (3E)-2-oxohex-3-enedioate  (intracellular)
   Genes: BN118_3506
   KEGG R03966

Genes: BN118_0253, BN118_0354, BN118_0379, BN118_0535, BN118_0972, BN118_0242, BN118_0419, BN118_0973, BN118_1707, BN118_2069, BN118_2190, BN118_3285, BN118_3323, BN118_3437, BN118_0335, BN118_3481, BN118_3482, BN118_0565, BN118_0397, BN118_0970, BN118_3284, BN118_0389, BN118_0391, BN118_0392, BN118_0393, BN118_1651, BN118_1652, BN118_3506, BN118_3489